EMBL GEMs Enterococcus gilvus ATCC BAA 350: Galactose metabolism
Organism: Enterococcus gilvus ATCC BAA 350
4 reactions and 6 genes.
The model file names no subsystems; reactions are grouped by the subsystem or pathway that their identifiers have in BiGG, VMH, KEGG or MetaCyc, so a group may be only a fragment of its pathway.

1. 6-phospho-beta-galactosidase (6PGALSZ)
   H2O + Lactose-6-phosphate -> D-Glucose + D-Galactose 6-phosphate  (cytosol)
   Genes: WP_044926197.1

2. Galactose-6-phosphate isomerase (GAL6PI)
   D-Galactose 6-phosphate <-> D-Tagatose 6-phosphate  (cytosol)
   Genes: WP_010779188.1 and WP_010780421.1

3. Galactose 1 phosphate uridylyltransferase (GALT), EC 2.7.7.64
   Alpha-D-Galactose 1-phosphate + H+ + UTP <-> Diphosphate + UDPgalactose  (cytosol)
   Genes: WP_010778790.1 or WP_010780350.1

4. Raffinose galactohydrolase (RAFGH), EC 3.2.1.22
   H2O + Raffinose -> D-Galactose + Sucrose  (cytosol)
   Genes: WP_010779158.1